dissimilatory sulfate reduction I (to hydrogen sufide)) in an organism or community that the file does not name
Subsystem of E_rectale_ATCC33656 (cumbof/muODE), a genome-scale metabolic model of an organism or community that the file does not name. It holds 3 reactions and 3 genes.

- ATP + Sulfate <-> PPi + APS in the cytosol. ATP:sulfate adenylyltransferase (EC 2.7.7.4), encoded by NC_012781_1_2184 and NC_012781_1_2185.
- APS + FADH2 -> 2 H+ + AMP + FAD + Sulfite in the cytosol. AMP,sulfite:acceptor oxidoreductase (adenosine-5'-phosphosulfate-forming) (EC 1.8.99.2), encoded by NC_012781_1_2187.
- ATP + Selenate -> PPi + H+ + Adenylylselenate in the cytosol. ATP:selenate adenylyltransferase (EC 2.7.7.4), encoded by NC_012781_1_2184 and NC_012781_1_2185.